Transport in Nitrosomonas europaea
Subsystem of iGC535_Phenol (abzuniga22/gem3), a genome-scale metabolic model of Nitrosomonas europaea. It holds 5 reactions and 2 genes.

1. Bicarbonate transport via diffusion (extracellular to periplasm) (HCO3tex)
   Bicarbonate [exit] <=> Bicarbonate [periplasm]

2. Bicarbonate transport (Na/HCO3 cotransport periplasme) (H2CO3_NAt_syn)
   Sodium [periplasm] + Bicarbonate [periplasm] => Bicarbonate [cytosol] + Sodium [cytosol]

3. Uaagmda transport (periplasm) (UAAGMDtex)
   Undecaprenyl-diphospho-N-acetylmuramoyl-(N-acetylglucosamine)-L-ala-D-glu-meso-2,6-diaminopimeloyl-D-ala-D-ala [exit] <=> Undecaprenyl-diphospho-N-acetylmuramoyl-(N-acetylglucosamine)-L-ala-D-glu-meso-2,6-diaminopimeloyl-D-ala-D-ala [periplasm]

4. Uaagmda transport (periplasm) (UAAGMDtpp)
   Undecaprenyl-diphospho-N-acetylmuramoyl-(N-acetylglucosamine)-L-ala-D-glu-meso-2,6-diaminopimeloyl-D-ala-D-ala [periplasm] <=> Undecaprenyl-diphospho-N-acetylmuramoyl-(N-acetylglucosamine)-L-ala-D-glu-meso-2,6-diaminopimeloyl-D-ala-D-ala [cytosol]

5. Toluene outer membrane porin transport (TOLtex)
   Toluene [exit] <=> Toluene [periplasm]
   Genes: ALW85_RS13290 or ALW85_RS05345

Genes: ALW85_RS13290, ALW85_RS05345